Reactions with no subsystem in Escherichia coli O157:H7 str. EDL933 (genome 155864.8) (part 4 of 4)
Subsystem of BiGGr 155864_8, a genome-scale metabolic model of Escherichia coli O157:H7 str. EDL933 (genome 155864.8). It holds 578 reactions and 254 genes.

reaction | equation | compartment | EC | gene rule | PMID
Phospholipase A1 (phosphatidate, n-C18:1) (periplasm) | H2O + 1,2-dioctadec-11-enoyl-sn-glycerol 3-phosphate → 2-octadec-11-enoyl-sn-glycerol 3-phosphate + oleate | periplasm | - | LIHHHGLC_04862 | -
Phospholipase A2 (phosphatidate, n-C18:1) (periplasm) | H2O + 1,2-dioctadec-11-enoyl-sn-glycerol 3-phosphate → 1-octadec-11-enoyl-sn-glycerol 3-phosphate + hydron + oleate | periplasm | - | LIHHHGLC_04862 | -
Lysophospholipase L1 (2-acylglycerophosphotidate, n-C18:1) (periplasm) | 1-octadec-11-enoyl-sn-glycerol 3-phosphate + H2O → sn-glycerol 3-phosphate(2-) + hydron + oleate | periplasm | - | LIHHHGLC_00548 | -
Phosphatidate phosphatase (periplasmic, n-C18:1) | H2O + 1,2-dioctadec-11-enoyl-sn-glycerol 3-phosphate → 1,2-di-[(11Z)-octadecenoyl]glycerol + phosphate | periplasm | - | LIHHHGLC_02270 | -
Phospholipase A1 (phosphatidylglycerol, n-C18:1) (periplasm) | H2O + Phosphatidylglycerol (dioctadec-11-enoyl, n-C18:1) → 2-Acyl-sn-glycero-3-phosphoglycerol (n-C18:1) + hydron + oleate | periplasm | - | LIHHHGLC_04862 | -
Phospholipase A2 (phosphatidylglycerol, n-C18:1) (periplasm) | H2O + Phosphatidylglycerol (dioctadec-11-enoyl, n-C18:1) → 1-Acyl-sn-glycero-3-phosphoglycerol (n-C18:1) + hydron + oleate | periplasm | - | LIHHHGLC_04862 | -
Lysophospholipase L1 (2-acylglycerophosphoglycerol, n-C18:1) (periplasm) | 1-Acyl-sn-glycero-3-phosphoglycerol (n-C18:1) + H2O → sn-glycero-3-phosphoglycerol(1-) + hydron + oleate | periplasm | - | LIHHHGLC_00548 | -
Cardiolipin synthase (periplasmic, n-C12:0) | 2 Phosphatidylglycerol (didodecanoyl, n-C12:0) ⇌ Cardiolipin (tetradodecanoyl, n-C12:0) + glycerol | periplasm | - | LIHHHGLC_00870 or LIHHHGLC_01824 | -
Cardiolipin hydrolase (periplasm, n-C12:0) | Cardiolipin (tetradodecanoyl, n-C12:0) + H2O → hydron + 1,2-didodecanoyl-sn-glycerol 3-phosphate + Phosphatidylglycerol (didodecanoyl, n-C12:0) | periplasm | - | - | -
Phosphatidate phosphatase (periplasmic, n-C12:0) | H2O + 1,2-didodecanoyl-sn-glycerol 3-phosphate → 1,2-dilauroyl-sn-glycerol + phosphate | periplasm | - | LIHHHGLC_02270 | -
Phospholipase A2 (phosphatidate, n-C12:0) (periplasm) | H2O + 1,2-didodecanoyl-sn-glycerol 3-phosphate → 1-lauroyl-sn-glycerol 3-phosphate(2-) + dodecanoate + hydron | periplasm | - | LIHHHGLC_04862 | -
Phospholipase A1 (phosphatidate, n-C12:0) (periplasm) | H2O + 1,2-didodecanoyl-sn-glycerol 3-phosphate → 2-dodecanoyl-sn-glycerol 3-phosphate + dodecanoate | periplasm | - | LIHHHGLC_04862 | -
Phospholipase A1 (phosphatidylglycerol, n-C12:0) (periplasm) | H2O + Phosphatidylglycerol (didodecanoyl, n-C12:0) → 2-Acyl-sn-glycero-3-phosphoglycerol (n-C12:0) + dodecanoate + hydron | periplasm | - | LIHHHGLC_04862 | -
Phospholipase A2 (phosphatidylglycerol, n-C12:0) (periplasm) | H2O + Phosphatidylglycerol (didodecanoyl, n-C12:0) → 1-Acyl-sn-glycero-3-phosphoglycerol (n-C12:0) + dodecanoate + hydron | periplasm | - | LIHHHGLC_04862 | -
Lysophospholipase L1 (2-acylglycerophosphoglycerol, n-C12:0) (periplasm) | 1-Acyl-sn-glycero-3-phosphoglycerol (n-C12:0) + H2O → dodecanoate + sn-glycero-3-phosphoglycerol(1-) + hydron | periplasm | - | LIHHHGLC_00548 | -
Cardiolipin synthase (periplasmic, n-C16:0) | 2 Phosphatidylglycerol (dihexadecanoyl, n-C16:0) ⇌ Cardiolipin (tetrahexadecanoyl, n-C16:0) + glycerol | periplasm | - | LIHHHGLC_00870 or LIHHHGLC_01824 | -
Cardiolipin hydrolase (periplasm, n-C16:0) | Cardiolipin (tetrahexadecanoyl, n-C16:0) + H2O → hydron + 1,2-dihexadecanoyl-sn-glycerol-3-phosphate(2-) + Phosphatidylglycerol (dihexadecanoyl, n-C16:0) | periplasm | - | - | -
Apolipoprotein N-acyltransferase (phosphatidylglycerol, periplasm) | Applipoprotein + Phosphatidylglycerol (dihexadecanoyl, n-C16:0) → 2-Acyl-sn-glycero-3-phosphoglycerol (n-C16:0) + Lipoprotein | periplasm | - | LIHHHGLC_02469 and LIHHHGLC_00689 | -
Phospholipase A2 (phosphatidylglycerol, n-C16:0) (periplasm) | H2O + Phosphatidylglycerol (dihexadecanoyl, n-C16:0) → 1-hexadecanoyl-sn-glycero-3-phospho-(1'-sn-glycerol)(1-) + hydron + hexadecanoate | periplasm | - | LIHHHGLC_04862 | -
Phospholipase A1 (phosphatidylglycerol, n-C16:0) (periplasm) | H2O + Phosphatidylglycerol (dihexadecanoyl, n-C16:0) → 2-Acyl-sn-glycero-3-phosphoglycerol (n-C16:0) + hydron + hexadecanoate | periplasm | - | LIHHHGLC_04862 | -
Phospholipase A1 (phosphatidate, n-C16:0) (periplasm) | H2O + 1,2-dihexadecanoyl-sn-glycerol-3-phosphate(2-) → 2-hexadecanoyl-sn-glycerol 3-phosphate + hexadecanoate | periplasm | - | LIHHHGLC_04862 | -
Cardiolipin synthase (periplasmic, n-C16:1) | 2 Phosphatidylglycerol (dihexadec-9-enoyl, n-C16:1) ⇌ Cardiolipin (tetrahexadec-9-enoyl, n-C16:1) + glycerol | periplasm | - | LIHHHGLC_01824 or LIHHHGLC_00870 | -
Cardiolipin hydrolase (periplasm, n-C16:1) | Cardiolipin (tetrahexadec-9-enoyl, n-C16:1) + H2O → hydron + 1,2-dihexadec-9-enoyl-sn-glycerol 3-phosphate + Phosphatidylglycerol (dihexadec-9-enoyl, n-C16:1) | periplasm | - | - | -
Phosphatidate phosphatase (periplasmic, n-C16:1) | H2O + 1,2-dihexadec-9-enoyl-sn-glycerol 3-phosphate → 1,2-di-palmitoleoyl-2-sn-glycerol + phosphate | periplasm | - | LIHHHGLC_02270 | -
Phospholipase A2 (phosphatidate, n-C16:1) (periplasm) | H2O + 1,2-dihexadec-9-enoyl-sn-glycerol 3-phosphate → 1-hexadec-9-enoyl-sn-glycerol 3-phosphate + hydron + palmitoleate | periplasm | - | LIHHHGLC_04862 | -
Lysophospholipase L1 (2-acylglycerophosphotidate, n-C16:1) (periplasm) | 1-hexadec-9-enoyl-sn-glycerol 3-phosphate + H2O → sn-glycerol 3-phosphate(2-) + hydron + palmitoleate | periplasm | - | LIHHHGLC_00548 | -
Phospholipase A1 (phosphatidate, n-C16:1) (periplasm) | H2O + 1,2-dihexadec-9-enoyl-sn-glycerol 3-phosphate → 2-hexadec-9-enoyl-sn-glycerol 3-phosphate + palmitoleate | periplasm | - | LIHHHGLC_04862 | -
Phospholipase A1 (phosphatidylglycerol, n-C16:1) (periplasm) | H2O + Phosphatidylglycerol (dihexadec-9-enoyl, n-C16:1) → 2-Acyl-sn-glycero-3-phosphoglycerol (n-C16:1) + hydron + palmitoleate | periplasm | - | LIHHHGLC_04862 | -
Phospholipase A2 (phosphatidylglycerol, n-C16:1) (periplasm) | H2O + Phosphatidylglycerol (dihexadec-9-enoyl, n-C16:1) → 1-Acyl-sn-glycero-3-phosphoglycerol (n-C16:1) + hydron + palmitoleate | periplasm | - | LIHHHGLC_04862 | -
Lysophospholipase L1 (2-acylglycerophosphoglycerol, n-C16:1) (periplasm) | 1-Acyl-sn-glycero-3-phosphoglycerol (n-C16:1) + H2O → sn-glycero-3-phosphoglycerol(1-) + hydron + palmitoleate | periplasm | - | LIHHHGLC_00548 | -
Cardiolipin synthase (periplasmic, n-C14:1) | 2 Phosphatidylglycerol (ditetradec-7-enoyl, n-C14:1) ⇌ Cardiolipin (tetratetradec-7-enoyl, n-C14:1) + glycerol | periplasm | - | LIHHHGLC_01824 or LIHHHGLC_00870 | -
Cardiolipin hydrolase (periplasm, n-C14:1) | Cardiolipin (tetratetradec-7-enoyl, n-C14:1) + H2O → hydron + 1,2-ditetradec-7-enoyl-sn-glycerol 3-phosphate + Phosphatidylglycerol (ditetradec-7-enoyl, n-C14:1) | periplasm | - | - | -
Phosphatidate phosphatase (periplasmic, n-C14:1) | H2O + 1,2-ditetradec-7-enoyl-sn-glycerol 3-phosphate → 1,2-di-(7Z-tetradecenoyl)-sn-glycerol + phosphate | periplasm | - | LIHHHGLC_02270 | -
Phospholipase A2 (phosphatidate, n-C14:1) (periplasm) | H2O + 1,2-ditetradec-7-enoyl-sn-glycerol 3-phosphate → 1-tetradec-7-enoyl-sn-glycerol 3-phosphate + hydron + myristoleate | periplasm | - | LIHHHGLC_04862 | -
Lysophospholipase L1 (2-acylglycerophosphotidate, n-C14:1) (periplasm) | 1-tetradec-7-enoyl-sn-glycerol 3-phosphate + H2O → sn-glycerol 3-phosphate(2-) + hydron + myristoleate | periplasm | - | LIHHHGLC_00548 | -
Phospholipase A1 (phosphatidate, n-C14:1) (periplasm) | H2O + 1,2-ditetradec-7-enoyl-sn-glycerol 3-phosphate → 2-tetradec-7-enoyl-sn-glycerol 3-phosphate + myristoleate | periplasm | - | LIHHHGLC_04862 | -
Phospholipase A1 (phosphatidylglycerol, n-C14:1) (periplasm) | H2O + Phosphatidylglycerol (ditetradec-7-enoyl, n-C14:1) → 2-Acyl-sn-glycero-3-phosphoglycerol (n-C14:1) + hydron + myristoleate | periplasm | - | LIHHHGLC_04862 | -
Phospholipase A2 (phosphatidylglycerol, n-C14:1) (periplasm) | H2O + Phosphatidylglycerol (ditetradec-7-enoyl, n-C14:1) → 1-Acyl-sn-glycero-3-phosphoglycerol (n-C14:1) + hydron + myristoleate | periplasm | - | LIHHHGLC_04862 | -
Lysophospholipase L1 (2-acylglycerophosphoglycerol, n-C14:1) (periplasm) | 1-Acyl-sn-glycero-3-phosphoglycerol (n-C14:1) + H2O → sn-glycero-3-phosphoglycerol(1-) + hydron + myristoleate | periplasm | - | LIHHHGLC_00548 | -
Phosphatidylglycerol phosphate phosphatase (periplasm, n-C14:1) | H2O + Phosphatidylglycerophosphate (ditetradec-7-enoyl, n-C14:1) → Phosphatidylglycerol (ditetradec-7-enoyl, n-C14:1) + phosphate | periplasm | - | LIHHHGLC_00462 or LIHHHGLC_02270 | -
Phosphatidylglycerol phosphate phosphatase (periplasm, n-C16:0) | H2O + Phosphatidylglycerophosphate (dihexadecanoyl, n-C16:0) → Phosphatidylglycerol (dihexadecanoyl, n-C16:0) + phosphate | periplasm | - | LIHHHGLC_00462 or LIHHHGLC_02270 | -
Phosphatidylglycerol phosphate phosphatase (periplasm, n-C18:0) | H2O + Phosphatidylglycerophosphate (dioctadecanoyl, n-C18:0) → Phosphatidylglycerol (dioctadecanoyl, n-C18:0) + phosphate | periplasm | - | LIHHHGLC_00462 or LIHHHGLC_02270 | -
Lysophospholipase L2 (2-acylglycerophosphotidate, n-C14:1) | 2-tetradec-7-enoyl-sn-glycerol 3-phosphate + H2O → sn-glycerol 3-phosphate(2-) + 2 hydron + myristoleate | cytosol | - | LIHHHGLC_04866 | -
Phosphatidylglycerol synthase (n-C16:0) | CDP-dipalmitoyl-sn-glycerol(2-) + sn-glycerol 3-phosphate(2-) → cytidine 5'-monophosphate(2-) + hydron + Phosphatidylglycerophosphate (dihexadecanoyl, n-C16:0) | cytosol | - | LIHHHGLC_02737 | -
Phosphatidylglycerol phosphate phosphatase (n-C16:0) | H2O + Phosphatidylglycerophosphate (dihexadecanoyl, n-C16:0) → Phosphatidylglycerol (dihexadecanoyl, n-C16:0) + phosphate | cytosol | - | LIHHHGLC_00462 or LIHHHGLC_02270 | -
Murein crosslinking transpeptidase 1A:(A2pm->D-ala) (periplasm) | Two linked disacharide pentapeptide murein units (uncrosslinked, middle of chain) → D-alanine + Two disacharide linked murein units, pentapeptide crosslinked tetrapeptide (A2pm->D-ala) (middle of chain) | periplasm | - | (LIHHHGLC_00666 and LIHHHGLC_00084 and LIHHHGLC_04339) or (LIHHHGLC_00666 and LIHHHGLC_00084 and LIHHHGLC_00147) | -
Murein D,D-carboxypeptidase (murein5px4p) (periplasm) | H2O + Two disacharide linked murein units, pentapeptide crosslinked tetrapeptide (A2pm->D-ala) (middle of chain) → D-alanine + Two disacharide linked murein units, tetrapeptide corsslinked tetrapeptide (A2pm->D-ala) (middle of chain) | periplasm | - | LIHHHGLC_00663 or LIHHHGLC_04152 or LIHHHGLC_00924 or LIHHHGLC_02890 or LIHHHGLC_00417 or LIHHHGLC_03382 | -
Murein D,D-endopeptidase (murein4px4p) (periplasm) | H2O + Two disacharide linked murein units, tetrapeptide corsslinked tetrapeptide (A2pm->D-ala) (middle of chain) → Two linked disacharide tetrapeptide murein units (uncrosslinked, middle of chain) | periplasm | - | LIHHHGLC_04152 or LIHHHGLC_03286 or LIHHHGLC_03093 or LIHHHGLC_02446 or LIHHHGLC_02653 or LIHHHGLC_03140 or LIHHHGLC_00417 | -
Murein lytic transglycosylase (murein4p4p) (periplasm) | Two linked disacharide tetrapeptide murein units (uncrosslinked, middle of chain) → 2 N-Acetyl-D-glucosamine(anhydrous)N-Acetylmuramyl-tetrapeptide | periplasm | - | LIHHHGLC_03936 or LIHHHGLC_05439 or LIHHHGLC_03765 or LIHHHGLC_03647 or LIHHHGLC_01760 or LIHHHGLC_03509 or LIHHHGLC_00209 or LIHHHGLC_01552 | -
N-Acetyl-D-glucosamine(anhydrous)N-Acetylmuramyl-tetrapeptide amidase (periplasm) | N-Acetyl-D-glucosamine(anhydrous)N-Acetylmuramyl-tetrapeptide + H2O → L-alanine-D-glutamate-meso-2,6-diaminoheptanedioate-D-alanine + N-Acetyl-D-glucosamine(anhydrous)N-Acetylmuramic acid | periplasm | - | LIHHHGLC_03769 or LIHHHGLC_05237 or LIHHHGLC_03387 or LIHHHGLC_00958 | -
Tetrapeptide L,D-carboxypeptidase (periplasm) | L-alanine-D-glutamate-meso-2,6-diaminoheptanedioate-D-alanine + H2O → L-alanine-D-glutamate-meso-2,6-diaminoheptanedioate + D-alanine | periplasm | - | LIHHHGLC_03140 | -
N-Acetyl-D-glucosamine(anhydrous)N-Acetylmuramyl-tetrapeptide L,D-carboxypeptidase (periplasmic) | N-Acetyl-D-glucosamine(anhydrous)N-Acetylmuramyl-tetrapeptide + H2O → D-alanine + N-Acetyl-D-glucosamine(anhydrous)N-Acetylmuramyl-tripeptide | periplasm | - | LIHHHGLC_03140 | -
N-Acetyl-D-glucosamine(anhydrous)N-Acetylmuramyl-tripeptide amidase (periplasm) | N-Acetyl-D-glucosamine(anhydrous)N-Acetylmuramyl-tripeptide + H2O → L-alanine-D-glutamate-meso-2,6-diaminoheptanedioate + N-Acetyl-D-glucosamine(anhydrous)N-Acetylmuramic acid | periplasm | - | LIHHHGLC_05237 or LIHHHGLC_03387 or LIHHHGLC_03769 or LIHHHGLC_00958 | -
Murein L,D-carboxypeptidase (murein4p4p) (periplasm) | H2O + Two linked disacharide tetrapeptide murein units (uncrosslinked, middle of chain) → D-alanine + Two linked disacharide tetrapeptide and tripeptide murein units (uncrosslinked, middle of chain) | periplasm | - | LIHHHGLC_01110 or LIHHHGLC_02872 or LIHHHGLC_01568 or LIHHHGLC_02470 or LIHHHGLC_00900 | -
Murein L,D-carboxypeptidase (murein4p3p) (periplasm) | H2O + Two linked disacharide tetrapeptide and tripeptide murein units (uncrosslinked, middle of chain) → D-alanine + Two linked disacharide tripeptide murein units (uncrosslinked, middle of chain) | periplasm | - | LIHHHGLC_01568 or LIHHHGLC_00900 or LIHHHGLC_02872 or LIHHHGLC_02470 or LIHHHGLC_01110 | -
Murein lytic transglycosylase (murein3p3p) (periplasm) | Two linked disacharide tripeptide murein units (uncrosslinked, middle of chain) → 2 N-Acetyl-D-glucosamine(anhydrous)N-Acetylmuramyl-tripeptide | periplasm | - | LIHHHGLC_05439 or LIHHHGLC_03765 or LIHHHGLC_03647 or LIHHHGLC_01760 or LIHHHGLC_03936 or LIHHHGLC_03509 or LIHHHGLC_00209 or LIHHHGLC_01552 | -
Murein lytic transglycosylase (murein4p3p) (periplasm) | Two linked disacharide tetrapeptide and tripeptide murein units (uncrosslinked, middle of chain) → N-Acetyl-D-glucosamine(anhydrous)N-Acetylmuramyl-tripeptide + N-Acetyl-D-glucosamine(anhydrous)N-Acetylmuramyl-tetrapeptide | periplasm | - | LIHHHGLC_03936 or LIHHHGLC_05439 or LIHHHGLC_03765 or LIHHHGLC_03647 or LIHHHGLC_01760 or LIHHHGLC_03509 or LIHHHGLC_00209 or LIHHHGLC_01552 | -
Murein L,D-carboxypeptidase (murein5px4p) (periplasm) | H2O + Two disacharide linked murein units, pentapeptide crosslinked tetrapeptide (A2pm->D-ala) (middle of chain) → D-alanyl-D-alanine zwitterion + Two disacharide linked murein units, tripeptide crosslinked tetrapeptide (A2pm->D-ala) (middle of chain) | periplasm | - | LIHHHGLC_01110 or LIHHHGLC_02872 or LIHHHGLC_01568 or LIHHHGLC_02470 or LIHHHGLC_00900 | -
Murein D,D-endopeptidase (murein3px4p) (periplasm) | H2O + Two disacharide linked murein units, tripeptide crosslinked tetrapeptide (A2pm->D-ala) (middle of chain) → Two linked disacharide tetrapeptide and tripeptide murein units (uncrosslinked, middle of chain) | periplasm | - | LIHHHGLC_04152 or LIHHHGLC_03286 or LIHHHGLC_03093 or LIHHHGLC_02446 or LIHHHGLC_02653 or LIHHHGLC_03140 or LIHHHGLC_00417 | -
Murein D,D-endopeptidase (murein5px4p) (periplasm) | H2O + Two disacharide linked murein units, pentapeptide crosslinked tetrapeptide (A2pm->D-ala) (middle of chain) → Two linked disacharide pentapeptide and tetrapeptide murein units (uncrosslinked, middle of chain) | periplasm | - | LIHHHGLC_04152 or LIHHHGLC_03286 or LIHHHGLC_03093 or LIHHHGLC_03140 or LIHHHGLC_00417 or LIHHHGLC_02446 or LIHHHGLC_02653 | -
Murein D,D-carboxypeptidase (murein5p4p) (periplasm) | H2O + Two linked disacharide pentapeptide and tetrapeptide murein units (uncrosslinked, middle of chain) → D-alanine + Two linked disacharide tetrapeptide murein units (uncrosslinked, middle of chain) | periplasm | - | LIHHHGLC_00663 or LIHHHGLC_04152 or LIHHHGLC_00924 or LIHHHGLC_02890 or LIHHHGLC_03382 or LIHHHGLC_00417 | -
Murein crosslinking transpeptidase 1A:(A2pm->D-ala) (periplasm) | Three linked disacharide pentapeptide murein units (uncrosslinked, middle of chain) → 2 D-alanine + Three disacharide linked murein units (pentapeptide crosslinked tetrapeptide (A2pm->D-ala) tetrapeptide corsslinked tetrapeptide (A2pm->D-ala)) (middle of chain) | periplasm | - | (LIHHHGLC_00666 and LIHHHGLC_00084 and LIHHHGLC_04339) or (LIHHHGLC_00666 and LIHHHGLC_00084 and LIHHHGLC_00147) | -
Murein D,D-carboxypeptidase (murein5px4px4p) (periplasm) | H2O + Three disacharide linked murein units (pentapeptide crosslinked tetrapeptide (A2pm->D-ala) tetrapeptide corsslinked tetrapeptide (A2pm->D-ala)) (middle of chain) → D-alanine + Three disacharide linked murein units (tetrapeptide crosslinked tetrapeptide (A2pm->D-ala) & tetrapeptide corsslinked tetrapeptide (A2pm->D-ala)) (middle of chain) | periplasm | - | LIHHHGLC_00663 or LIHHHGLC_04152 or LIHHHGLC_00924 or LIHHHGLC_02890 or LIHHHGLC_03382 or LIHHHGLC_00417 | -
Murein D,D-endopeptidase (murein4px4px4p) (periplasm) | H2O + Three disacharide linked murein units (tetrapeptide crosslinked tetrapeptide (A2pm->D-ala) & tetrapeptide corsslinked tetrapeptide (A2pm->D-ala)) (middle of chain) → Three disacharide linked murein units (tetrapeptide crosslinked tetrapeptide (A2pm->D-ala), one uncrosslinked tetrapaptide) (middle of chain) | periplasm | - | LIHHHGLC_04152 or LIHHHGLC_03286 or LIHHHGLC_03093 or LIHHHGLC_00417 or LIHHHGLC_03140 or LIHHHGLC_02446 or LIHHHGLC_02653 | -
Murein lytic transglycosylase (murein4px4p4p) (periplasm) | Three disacharide linked murein units (tetrapeptide crosslinked tetrapeptide (A2pm->D-ala), one uncrosslinked tetrapaptide) (middle of chain) → N-Acetyl-D-glucosamine(anhydrous)N-Acetylmuramyl-tetrapeptide + Two disacharide linked murein units, tetrapeptide corsslinked tetrapeptide (A2pm->D-ala) (middle of chain) | periplasm | - | LIHHHGLC_05439 or LIHHHGLC_03765 or LIHHHGLC_03647 or LIHHHGLC_01760 or LIHHHGLC_03936 or LIHHHGLC_03509 or LIHHHGLC_00209 or LIHHHGLC_01552 | -
Murein crosslinking transpeptidase 1B:(A2pm->A2pm) (periplasm) | Two linked disacharide pentapeptide murein units (uncrosslinked, middle of chain) → D-alanyl-D-alanine zwitterion + Two disacharide linked murein units, pentapeptide corsslinked tripeptide (A2pm->A2pm) (middle of chain) | periplasm | - | LIHHHGLC_02470 or LIHHHGLC_01110 | -
Murein L,D-carboxypeptidase (murein5px3p) (periplasm) | H2O + Two disacharide linked murein units, pentapeptide corsslinked tripeptide (A2pm->A2pm) (middle of chain) → D-alanyl-D-alanine zwitterion + Two disacharide linked murein units, tripeptide crosslinked tripeptide (A2pm->A2pm) (middle of chain) | periplasm | - | LIHHHGLC_01110 or LIHHHGLC_02872 or LIHHHGLC_01568 or LIHHHGLC_02470 or LIHHHGLC_00900 | -
Murein L,D-endopeptidase (murein3px3p) (periplasm) | H2O + Two disacharide linked murein units, tripeptide crosslinked tripeptide (A2pm->A2pm) (middle of chain) → Two linked disacharide tripeptide murein units (uncrosslinked, middle of chain) | periplasm | - | LIHHHGLC_03286 | -
Murein L,D-endopeptidase (murein5px3p) (periplasm) | H2O + Two disacharide linked murein units, pentapeptide corsslinked tripeptide (A2pm->A2pm) (middle of chain) → Two linked disacharide pentapeptide and tripeptide murein units (uncrosslinked, middle of chain) | periplasm | - | LIHHHGLC_03286 | -
Murein D,D-carboxypeptidase (murein5p3p) (periplasm) | H2O + Two linked disacharide pentapeptide and tripeptide murein units (uncrosslinked, middle of chain) → D-alanine + Two linked disacharide tetrapeptide and tripeptide murein units (uncrosslinked, middle of chain) | periplasm | - | LIHHHGLC_00663 or LIHHHGLC_04152 or LIHHHGLC_00924 or LIHHHGLC_02890 or LIHHHGLC_03382 or LIHHHGLC_00417 | -
DsbC:glutathione thiotransferase | Protein disulfide isomerase II (oxidized) + 2 glutathionate(1-) → Protein disulfide isomerase II (reduced) + glutathione disulfide(2-) | periplasm | - | LIHHHGLC_03865 | -
DsbG:glutathione thiotransferase | Periplasmic disulfide isomerase/thiol-disulphide oxidase (oxidized) + 2 glutathionate(1-) → Periplasmic disulfide isomerase/thiol-disulphide oxidase (reduced) + glutathione disulfide(2-) | periplasm | - | LIHHHGLC_00636 | -
Phospholipase A2 (phosphatidylethanolamine, n-C14:1) (periplasm) | H2O + Phosphatidylethanolamine (ditetradec-7-enoyl, n-C14:1) → 1-Acyl-sn-glycero-3-phosphoethanolamine (n-C14:1) + hydron + myristoleate | periplasm | - | LIHHHGLC_04862 | -
Lysophospholipase L1 (2-acylglycerophosphoethanolamine, n-C14:1) (periplasm) | 1-Acyl-sn-glycero-3-phosphoethanolamine (n-C14:1) + H2O → glycerophosphatidylethanolamine + hydron + myristoleate | periplasm | - | LIHHHGLC_00548 | -
Phospholipase A2 (phosphatidylethanolamine, n-C18:1) (periplasm) | H2O + Phosphatidylethanolamine (dioctadec-11-enoyl, n-C18:1) → 1-Acyl-sn-glycero-3-phosphoethanolamine (n-C18:1) + hydron + oleate | periplasm | - | LIHHHGLC_04862 | -
Lysophospholipase L1 (2-acylglycerophosphoethanolamine, n-C18:1) (periplasm) | 1-Acyl-sn-glycero-3-phosphoethanolamine (n-C18:1) + H2O → glycerophosphatidylethanolamine + hydron + oleate | periplasm | - | LIHHHGLC_00548 | -
Phospholipase A2 (phosphatidylethanolamine, n-C14:0) (periplasm) | H2O + Phosphatidylethanolamine (ditetradecanoyl, n-C14:0) → 1-myristoyl-sn-glycero-3-phosphoethanolamine zwitterion + hydron + tetradecanoate | periplasm | - | LIHHHGLC_04862 | -
Murein D,D-carboxypeptidase (murein5p5p) (periplasm) | H2O + Two linked disacharide pentapeptide murein units (uncrosslinked, middle of chain) → D-alanine + Two linked disacharide pentapeptide and tetrapeptide murein units (uncrosslinked, middle of chain) | periplasm | - | LIHHHGLC_00663 or LIHHHGLC_04152 or LIHHHGLC_00924 or LIHHHGLC_02890 or LIHHHGLC_03382 or LIHHHGLC_00417 | -
N-Acetyl-D-glucosamine(anhydrous)N-Acetylmuramyl-tetrapeptide beta -1,4-N-acetylglucosaminidase | N-Acetyl-D-glucosamine(anhydrous)N-Acetylmuramyl-tetrapeptide + H2O → N-acetyl-D-glucosamine + 1,6-anhydrous-N-Acetylmuramyl-tetrapeptide | cytosol | - | LIHHHGLC_01562 | -
Anhydrous-N-Acetylmuramyl-tetrapeptide L,D-carboxypeptidase | 1,6-anhydrous-N-Acetylmuramyl-tetrapeptide + H2O → D-alanine + 1,6-anhydrous-N-Acetylmuramyl-tripeptide | cytosol | - | LIHHHGLC_01759 | -
Anhydrous-N-Acetylmuramyl-tetrapeptide amidase | 1,6-anhydrous-N-Acetylmuramyl-tetrapeptide + H2O → L-alanine-D-glutamate-meso-2,6-diaminoheptanedioate-D-alanine + 1,6-anhydro-N-acetyl-beta-muramate | cytosol | - | LIHHHGLC_00108 | -
Murein L,D-carboxypeptidase (murein5p5p) (periplasm) | H2O + Two linked disacharide pentapeptide murein units (uncrosslinked, middle of chain) → D-alanyl-D-alanine zwitterion + Two linked disacharide pentapeptide and tripeptide murein units (uncrosslinked, middle of chain) | periplasm | - | LIHHHGLC_01568 or LIHHHGLC_02470 or LIHHHGLC_00900 or LIHHHGLC_01110 or LIHHHGLC_02872 | -
Phosphatidylglycerol phosphate phosphatase (periplasm, n-C14:0) | H2O + Phosphatidylglycerophosphate (didodecanoyl, n-C12:0) → Phosphatidylglycerol (didodecanoyl, n-C12:0) + phosphate | periplasm | - | LIHHHGLC_00462 or LIHHHGLC_02270 | -
Phosphatidylglycerol phosphate phosphatase (periplasm, n-C18:1) | H2O + Phosphatidylglycerophosphate (dioctadec-11-enoyl, n-C18:1) → Phosphatidylglycerol (dioctadec-11-enoyl, n-C18:1) + phosphate | periplasm | - | LIHHHGLC_00462 or LIHHHGLC_02270 | -
Lysophospholipase L2 (2-acylglycerophosphoglycerol, n-C14:0) | 2-Acyl-sn-glycero-3-phosphoglycerol (n-C14:0) + H2O → sn-glycero-3-phosphoglycerol(1-) + hydron + tetradecanoate | cytosol | - | LIHHHGLC_04866 | -
Lysophospholipase L2 (2-acylglycerophosphoglycerol, n-C16:0) | 2-Acyl-sn-glycero-3-phosphoglycerol (n-C16:0) + H2O → sn-glycero-3-phosphoglycerol(1-) + hydron + hexadecanoate | cytosol | - | LIHHHGLC_04866 | -
Lysophospholipase L2 (2-acylglycerophosphoglycerol, n-C12:0) | 2-Acyl-sn-glycero-3-phosphoglycerol (n-C12:0) + H2O → dodecanoate + sn-glycero-3-phosphoglycerol(1-) + hydron | cytosol | - | LIHHHGLC_04866 | -
Phosphoethanolamine transferase (c-C16:1) | (Kdo)2-lipid A(6-) (E. coli) + Phosphatidylethanolamine (dihexadec-9enoyl, n-C16:1) → 1,2-di-palmitoleoyl-2-sn-glycerol + Phosphoethanolamine KDO(2)-lipid (A) | periplasm | - | LIHHHGLC_04532 | -
Phosphatidylserine syntase (n-C16:0) | CDP-dipalmitoyl-sn-glycerol(2-) + L-serine → cytidine 5'-monophosphate(2-) + hydron + Phosphatidylserine (dihexadecanoyl, n-C16:0) | cytosol | - | LIHHHGLC_03536 | -
Phosphatidylglycerol phosphate phosphatase (periplasm, n-C16:1) | H2O + Phosphatidylglycerophosphate (dihexadec-9-enoyl, n-C16:1) → Phosphatidylglycerol (dihexadec-9-enoyl, n-C16:1) + phosphate | periplasm | - | LIHHHGLC_00462 or LIHHHGLC_02270 | -
Phospholipase A1 (phosphatidylethanolamine, n-C14:1) (periplasm) | H2O + Phosphatidylethanolamine (ditetradec-7-enoyl, n-C14:1) → 2-Acyl-sn-glycero-3-phosphoethanolamine (n-C14:1) + hydron + myristoleate | periplasm | - | LIHHHGLC_04862 | -
Lysophospholipase L2 (2-acylglycerophosphoethanolamine, n-C12:0) | 2-Acyl-sn-glycero-3-phosphoethanolamine (n-C12:0) + H2O → dodecanoate + glycerophosphatidylethanolamine + hydron | cytosol | - | LIHHHGLC_04866 | -
Phospholipase A2 (phosphatidylethanolamine, n-C12:0) (periplasm) | H2O + Phosphatidylethanolamine (didodecanoyl, n-C12:0) → PE(12:0/0:0) + dodecanoate + hydron | periplasm | - | LIHHHGLC_04862 | -
Lysophospholipase L2 (2-acylglycerophosphotidate, n-C12:0) | 2-dodecanoyl-sn-glycerol 3-phosphate + H2O → dodecanoate + sn-glycerol 3-phosphate(2-) + 2 hydron | cytosol | - | LIHHHGLC_04866 | -
Phospholipase A2 (phosphatidylethanolamine, n-C16:1) (periplasm) | H2O + Phosphatidylethanolamine (dihexadec-9enoyl, n-C16:1) → 1-Acyl-sn-glycero-3-phosphoethanolamine (n-C16:1) + hydron + palmitoleate | periplasm | - | LIHHHGLC_04862 | -
Lysophospholipase L1 (2-acylglycerophosphoethanolamine, n-C16:1) (periplasm) | 1-Acyl-sn-glycero-3-phosphoethanolamine (n-C16:1) + H2O → glycerophosphatidylethanolamine + hydron + palmitoleate | periplasm | - | LIHHHGLC_00548 | -
Lysophospholipase L2 (2-acylglycerophosphotidate, n-C14:0) | 2-tetradecanoyl-sn-glycerol 3-phosphate + H2O → sn-glycerol 3-phosphate(2-) + 2 hydron + tetradecanoate | cytosol | - | LIHHHGLC_04866 | -
Lysophospholipase L2 (2-acylglycerophosphotidate, n-C16:0) | 2-hexadecanoyl-sn-glycerol 3-phosphate + H2O → sn-glycerol 3-phosphate(2-) + 2 hydron + hexadecanoate | cytosol | - | LIHHHGLC_04866 | -
Lysophospholipase L2 (2-acylglycerophosphotidate, n-C16:1) | 2-hexadec-9-enoyl-sn-glycerol 3-phosphate + H2O → sn-glycerol 3-phosphate(2-) + 2 hydron + palmitoleate | cytosol | - | LIHHHGLC_04866 | -
Lysophospholipase L2 (2-acylglycerophosphotidate, n-C18:0) | 2-octadecanoyl-sn-glycerol 3-phosphate + H2O → sn-glycerol 3-phosphate(2-) + 2 hydron + octadecanoate | cytosol | - | LIHHHGLC_04866 | -
Lysophospholipase L2 (2-acylglycerophosphotidate, n-C18:1) | 2-octadec-11-enoyl-sn-glycerol 3-phosphate + H2O → sn-glycerol 3-phosphate(2-) + 2 hydron + oleate | cytosol | - | LIHHHGLC_04866 | -
Cyclic pyranopterin monophosphate synthase | GTP(4-) + H2O → Cyclic pyranopterin monophosphate + diphosphate(3-) | cytosol | - | LIHHHGLC_00864 and LIHHHGLC_00862 | -
Lipoate-ATP adenylate transferase | ATP(4-) + (R)-lipoic acid → Lipoyl-AMP + diphosphate(3-) | cytosol | - | LIHHHGLC_05433 | -
Lipoyl-adenylate protein ligase | Lipoyl-AMP → adenosine 5'-monophosphate(2-) + Lipoate (protein bound) | cytosol | - | LIHHHGLC_05433 | -
1-O-Methyl-Beta-D-glucuronidase | H2O + 1-O-methyl-Beta-D-glucuronate → D-glucopyranuronate + methanol | cytosol | - | LIHHHGLC_02405 | -
Enterochelin Esterase (Fe containing) | Fe-enterobactin + H2O → 2-3-dihydroxybenzoylserine trimer-Fe-III | cytosol | - | LIHHHGLC_00615 | -
Fe(III)-(2,3-dihydroxybenzoylserine)3 reductase via NADPH | 2 2-3-dihydroxybenzoylserine trimer-Fe-III + NADPH(4-) → 2 2-3-dihydroxybenzoylserine trimer + 2 iron(2+) + 3 hydron + NADP(3-) | cytosol | - | LIHHHGLC_04038 | -
tellurite methyltransferase | (S)-S-adenosyl-L-methionine + tellurite → S-adenosyl-L-homocysteine zwitterion + methanetelluronate(1-) | cytosol | - | LIHHHGLC_02079 | -
Phospho-AI-2 isomerase | (2S)-2-hydroxy-3,4-diketopentyl phosphate(2-) → 3-hydroxy-5-phosphonooxypentane-2,4-dione | cytosol | - | LIHHHGLC_01984 | -
?-D-xyloside xylohydrolase | H2O + Isoprimeverose → D-glucopyranose + D-xylopyranose | cytosol | - | LIHHHGLC_04643 | -
Phosphoethanolamine transferase (c-C16:1) | (Kdo)2-lipid A(6-) (E. coli) + Phosphatidylethanolamine (dioctadec-11-enoyl, n-C18:1) → 1,2-di-[(11Z)-octadecenoyl]glycerol + Phosphoethanolamine KDO(2)-lipid (A) | periplasm | - | LIHHHGLC_04532 | -
Acid phosphatase (FMN) | FMN + H2O → phosphate + riboflavin | periplasm | - | LIHHHGLC_00424 | -
cyclic bis(3'->5')diguanylate 3'-guanylylhydrolase | Ecoli_panGEMs__C16463 + H2O → pGpG(3-) | cytosol | - | LIHHHGLC_02610 and LIHHHGLC_00916 and LIHHHGLC_01365 and LIHHHGLC_03141 and LIHHHGLC_03348 and LIHHHGLC_04512 and LIHHHGLC_05125 and LIHHHGLC_00501 and LIHHHGLC_02014 | -
S-adenosyl-L-methionine:tRNA 5-(aminomethyl)-2-thiouridylate N-methyltransferase | Ecoli_panGEMs__C11478 + (S)-S-adenosyl-L-methionine → Ecoli_panGEMs__C04728 + S-adenosyl-L-homocysteine zwitterion | cytosol | - | LIHHHGLC_03282 | -
6-carboxy-5,6,7,8-tetrahydropterin ammonia-lyase | Ecoli_panGEMs__cph4 → 7-carboxylato-7-deazaguanine + Ecoli_panGEMs__nh4 | cytosol | - | LIHHHGLC_03725 | -
acyl-CoA:L-glutamine N-acyltransferase | Ecoli_panGEMs__acoa + L-glutamine → Ecoli_panGEMs__C02716 + coenzyme A(4-) | cytosol | - | LIHHHGLC_03797 | -
N4-acetylcytidine amidohydrolase | Ecoli_panGEMs__C22293 + H2O → acetate + cytidine | cytosol | - | LIHHHGLC_03872 | -
peptidylproline cis-trans-isomerase | Ecoli_panGEMs__C03798 → Ecoli_panGEMs__C03633 | cytosol | - | LIHHHGLC_04297 and LIHHHGLC_04314 and LIHHHGLC_04816 and LIHHHGLC_05276 and LIHHHGLC_00027 and LIHHHGLC_00576 | -
ferrocytochrome-c:hydrogen-peroxide oxidoreductase | 2 Ecoli_panGEMs__focytcc553 + Ecoli_panGEMs__h2o2 → 2 Ecoli_panGEMs__ficytc + 2 H2O | cytosol | - | LIHHHGLC_04501 | -
[Wnt]-O-(9Z)-hexadec-9-enoyl-L-serine acylhydrolase | Ecoli_panGEMs__C21171 + H2O → Ecoli_panGEMs__C08362 + Ecoli_panGEMs__C21172 | cytosol | - | LIHHHGLC_05258 and LIHHHGLC_00715 | -
CDP-diacylglycerol:phosphatidylglycerol diacylglycerolphosphotransferase (CMP-forming) | Ecoli_panGEMs__cdpdag_cho + Ecoli_panGEMs__pglyc_cho → Ecoli_panGEMs__clpn_cho + cytidine 5'-monophosphate(2-) | cytosol | - | LIHHHGLC_01503 | -
glutathione gamma-glutamyl cyclotransferase (5-oxo-L-proline producing) | glutathionate(1-) → Ecoli_panGEMs__5oxpro + L-cysteinylglycine zwitterion | cytosol | - | LIHHHGLC_01795 | -
2-O-(alpha-D-mannosyl)-3-phosphoglycerate phosphohydrolase | Ecoli_panGEMs__C11516 + H2O → Ecoli_panGEMs__manglyc + phosphate | cytosol | - | LIHHHGLC_02777 | -
Ferrichrome Fe(III)-loading reaction (spontaneous) | iron(3+) + Ferrichrome minus Fe(III) → Ferrichrome | extracellular space | - | none (spontaneous) | -
Aerobactin Fe-loading reaction (spontaneous) | aerobactinate(3-) + iron(3+) → Aerobactin | extracellular space | - | none (spontaneous) | -
Ferroxamine Fe3-loading reaction (spontaneous) | iron(3+) + Ferroxamine minus Fe(3) → Generic ferrioxamine-Fe-III | extracellular space | - | none (spontaneous) | -
Enterobactin Fe(III) binding (spontaneous) | enterobactin + iron(3+) → Fe-enterobactin | extracellular space | - | none (spontaneous) | -
Fe(III) hydroxamate Fe-loading reaction (spontaneaous) | iron(3+) + Fe(III)hydoxamate, unloaded → Fe(III)hydroxamate | extracellular space | - | none (spontaneous) | -
Coprogen Fe-loading reaction (spontaneaous) | Coprogen unloaded (no Fe(III)) + iron(3+) → Coprogen | extracellular space | - | none (spontaneous) | -
Dicitrate Fe(III) binding (spontaneous) | 2 citrate(3-) + iron(3+) → Fe(III)dicitrate | extracellular space | - | none (spontaneous) | -
O16 antigen polymerase (periplasm) | 2 O16 antigen undecaprenyl diphosphate → hydron + (O16 antigen)x2 undecaprenyl diphosphate + ditrans,polycis-undecaprenyl diphosphate(3-) | periplasm | - | GAP | -
O16 antigen polymerase (periplasm) | (O16 antigen)x2 undecaprenyl diphosphate + O16 antigen undecaprenyl diphosphate → hydron + (O16 antigen)x3 undecaprenyl diphosphate + ditrans,polycis-undecaprenyl diphosphate(3-) | periplasm | - | GAP | -
O16 antigen polymerase (periplasm) | (O16 antigen)x3 undecaprenyl diphosphate + O16 antigen undecaprenyl diphosphate → hydron + (O16 antigen)x4 undecaprenyl diphosphate + ditrans,polycis-undecaprenyl diphosphate(3-) | periplasm | - | GAP | -
O16 anitgen (x4) ligase (periplasm) | Core oligosaccharide lipid A + (O16 antigen)x4 undecaprenyl diphosphate → hydron + (O16 antigen)x4 core oligosaccharide lipid A + ditrans,polycis-undecaprenyl diphosphate(3-) | periplasm | - | GAP | -
2-hydroxycyclohepta-1,4,6-triene-1-carboxyl-CoA thioesterase | 2-hydroxycyclohepta-1,4,6-triene-1-carboxyl-CoA + H2O → 2-hydroxycyclohepta-1,4,6-triene-1-carboxylate + coenzyme A(4-) | cytosol | - | GAP | -
aconitase (half-reaction A, Citrate hydro-lyase) | citrate(3-) ⇌ cis-aconitate(3-) + H2O | cytosol | - | LIHHHGLC_00116 or LIHHHGLC_02272 | -
Fe-enterobactin reduction via nadph | 2 Fe-enterobactin + NADPH(4-) → 2 enterobactin + 2 iron(2+) + hydron + NADP(3-) | cytosol | - | LIHHHGLC_04038 | -
Ferric-dicitrate reductase via nadph | 2 Fe(III)dicitrate + NADPH(4-) → 4 citrate(3-) + 2 iron(2+) + hydron + NADP(3-) | cytosol | - | LIHHHGLC_04038 | -